BdiazoModel (Matthews-Research-Group/Maize-Rhizobia-AMF_FBA): bja00360
Organism: an organism or community that the file does not name
4 reactions and 7 genes.

1. D-phenylalanine:acceptor oxidoreductase (deaminating), EC 1.4.99.1
   H2O + Acceptor + D-Phenylalanine → Reduced acceptor + NH3 + Phenylpyruvate  (cytoplasm)
   Genes: bll4301 or bll6812 or blr2222

2. D-Phenylalanine:2-oxoglutarate aminotransferase, EC 2.6.1.21
   2-Oxoglutarate + D-Phenylalanine ⇌ D-Glutamate + Phenylpyruvate  (cytoplasm)
   Genes: bll7596

3. Phenylacetate:CoA ligase, EC 6.2.1.30
   ATP + CoA + Phenylacetic acid → AMP + Diphosphate + Phenylacetyl-CoA  (cytoplasm)
   Genes: blr2897 or blr5969

4. Phenylacetyl CoA thioesterase, EC 3.1.2, 3.1.2.-, 3.1.2.20
   H2O + Phenylacetyl-CoA → H+ + CoA + Phenylacetic acid  (cytoplasm)
   Genes: blr2896